585528.15 (emmamglass/bacterialvaginosis_interactions): Pyrimidine metabolism
Organism: Gardnerella vaginalis ATCC 14018 = JCM 11026
33 reactions and 34 genes.
The model file names no subsystems; reactions are grouped by the subsystem or pathway that their identifiers have in BiGG, VMH, KEGG or MetaCyc, so a group may be only a fragment of its pathway.
The model names genes by KEGG entries, such as gvg:HMPREF0421_21148. These are probably homologs, not this organism's own genes.

- Pseudouridine + ATP <-> Pseudouridine 5'-phosphate + ADP + H+ in the cytosol. ATP:pseudouridine 5'-phosphotransferase (EC 2.7.1.83), encoded by gvg:HMPREF0421_21148.
- dCTP + H2O + H+ <-> dUTP + NH3 in the cytosol. Dctp Deaminase (EC 3.5.4.13), encoded by gvg:HMPREF0421_20194.
- H2O + dUTP -> PPi + 2 H+ + dUMP in the cytosol. Dutp Pyrophosphatase (EC 3.6.1.19, 3.6.1.23), encoded by hadh:FRZ61_49710 or gvg:HMPREF0421_20624 or gvg:HMPREF0421_20398 or cst:CLOST_0588.
- dUMP + ATP + H+ <-> ADP + dUDP in the cytosol. ATP:dUMP phosphotransferase (EC 2.7.4.4, 2.7.4.9), encoded by gvg:HMPREF0421_20269.
- UDP + trdrd <-> dUDP + H2O + trdox in the cytosol. 2'-Deoxyuridine 5'-diphosphate:oxidized-thioredoxin (EC 1.17.4.1), encoded by gvg:HMPREF0421_21332 or mev:Metev_0772 or gvg:HMPREF0421_21333.
- Uridine + dUTP <-> H+ + UMP + dUDP in the cytosol. dUTP:uridine 5'-phosphotransferase (EC 2.7.1.48), no gene assigned.
- UMP + ATP + H+ <-> ADP + UDP in the cytosol. Ump Kinase (EC 2.7.4.14, 2.7.4.22, 2.7.4.4), encoded by ske:Sked_19860 or gvg:HMPREF0421_20809.
- H2O + UMP -> Phosphate + Uridine in the cytosol. Rxnqt-4150 (EC 3.1.3.5), encoded by bih:BIP78_1623.
- Uridine + Phosphate <-> Uracil + Ribose 1-phosphate in the cytosol. Uridine:Phosphate Alpha-D-Ribosyltransferase (EC 2.4.2.2, 2.4.2.3), encoded by psyt:DSAG12_03462.
- Deoxyuridine + Phosphate <-> Uracil + deoxyribose-1-phosphate in the cytosol. deoxyuridine:orthophosphate 2-deoxy-D-ribosyltransferase (EC 2.4.2.1, 2.4.2.23, 2.4.2.3), encoded by psyt:DSAG12_03462.
- Uracil + PRPP -> PPi + H+ + UMP in the cytosol. UMP diphosphorylase (EC 2.4.2.9), encoded by gvg:HMPREF0421_20089.
- trdox + NADPH + H+ <-> trdrd + NADP in the cytosol. Thioredoxin Reductase (Nadph) (EC 1.6.4.5, 1.8.1.9), encoded by tvo:TVG1183005 or tsm:ASU32_13775 or cmr:Cycma_1744 or gvg:HMPREF0421_20118.
- CDP + trdrd <-> dCDP + H2O + trdox in the cytosol. 2'-Deoxycytidine diphosphate:oxidized-thioredoxin 2'-oxidoreductase (EC 1.17.4.1), encoded by gvg:HMPREF0421_21332 or mev:Metev_0772 or gvg:HMPREF0421_21333.
- dCMP + ATP + H+ <-> ADP + dCDP in the cytosol. Cytidylate Kinase (EC 2.7.4.14, 2.7.4.25), encoded by ske:Sked_19860.
- 5-10-Methylenetetrahydrofolate + dUMP -> dTMP + Dihydrofolate in the cytosol. 5,10-Methylenetetrahydrofolate:dUMP C-methyltransferase (EC 2.1.1.45), encoded by gvg:HMPREF0421_20547.
- dTMP + ATP + H+ <-> dTDP + ADP in the cytosol. Thymidylate Kinase (EC 2.7.4.12, 2.7.4.13, 2.7.4.9), encoded by gvg:HMPREF0421_20269.
- H2O + dTMP -> Thymidine + Phosphate in the cytosol. 5'-nucleotidase (dTMP) (EC 3.1.3.35, 3.1.3.5), encoded by bih:BIP78_1623.
- H2O + dUMP -> Phosphate + Deoxyuridine in the cytosol. 5'-Nucleotidase (Dump) (EC 3.1.3.5), encoded by bih:BIP78_1623.
- H2O + 2 ATP + L-Glutamine + H2CO3 -> Carbamoylphosphate + 2 ADP + Phosphate + L-Glutamate + 2 H+ in the cytosol. CARBPSYN-RXN (EC 6.3.5.5), encoded by gvg:HMPREF0421_20758 or haxi:HAALTHF_04080n or gvg:HMPREF0421_20757.
- L-Aspartate + Carbamoylphosphate -> N-Carbamoyl-L-aspartate + Phosphate + H+ in the cytosol. ASPCARBTRANS-RXN (EC 2.1.3.2), encoded by gvg:HMPREF0421_20748.
- H+ + N-Carbamoyl-L-aspartate <-> H2O + S-Dihydroorotate in the cytosol. Dihydroorotase (EC 3.5.2.3), encoded by gvg:HMPREF0421_20749.
- S-Dihydroorotate + Chinone <-> Orotate + Quinol in the cytosol. (S)-dihydroorotate:quinone oxidoreductase (EC 1.3.5.2), encoded by gvg:HMPREF0421_20395.
- Orotidylic acid + PPi + H+ <-> PRPP + Orotate in the cytosol. OPRT (EC 2.4.2.10), encoded by gvg:HMPREF0421_20753 or bla:BLA_0674.
- NAD + S-Dihydroorotate <-> NADH + H+ + Orotate in the cytosol. (S)-Dihydroorotate:Nad+ Oxidoreductase (EC 1.3.1.14, 1.3.3.2), encoded by gvg:HMPREF0421_20752.
- ATP + CMP + H+ <-> ADP + CDP in the cytosol. Cytidylate Kinase (EC 2.7.4.14, 2.7.4.25), encoded by ske:Sked_19860.
- H2O + CMP <-> Cytosine + alpha-D-Ribose 5-phosphate in the cytosol. Cytidine-5'-Monophosphate Phosphoribohydrolase (EC 3.2.2.10), encoded by prag:EKN56_03970.
- UppppU + H2O -> UTP + H+ + UMP in the cytosol. P1,P4-Bis(5'-Uridyl)-Tetraphosphate Uridylohydrolase (EC 3.6.1.17), encoded by pas:Pars_2202.
- CTP + H2O + H+ <-> UTP + NH3 in the cytosol. CTP aminohydrolase (EC 3.5.4.13), encoded by gvg:HMPREF0421_20194.
- H2O + ATP + L-Glutamine + UTP -> ADP + Phosphate + L-Glutamate + CTP + 2 H+ in the cytosol. CTP synthase (EC 6.3.4.2), encoded by gvg:HMPREF0421_21084.
- ATP + NH3 + UTP -> ADP + Phosphate + CTP + 2 H+ in the cytosol. Utp:Ammonia Ligase (Adp-Forming) (EC 6.3.4.2), encoded by gvg:HMPREF0421_21084.
- H+ + Orotidylic acid -> CO2 + UMP in the cytosol. ODCase (EC 4.1.1.23), encoded by gvg:HMPREF0421_20759 or gvg:HMPREF0421_20750.
- H2O + dCMP -> Deoxycytidine + Phosphate in the cytosol. 5'-Nucleotidase (Dcmp) (EC 3.1.3.-, 3.1.3.5), encoded by bih:BIP78_1623.
- H2O + CMP -> Cytidine + Phosphate in the cytosol. Cytidine-5'-Monophosphate Phosphohydrolase (EC 3.1.3.5, 3.1.3.91), encoded by bih:BIP78_1623.

Genes: tvo:TVG1183005, tsm:ASU32_13775, cmr:Cycma_1744, gvg:HMPREF0421_20118, gvg:HMPREF0421_21148, gvg:HMPREF0421_20194, gvg:HMPREF0421_20395, gvg:HMPREF0421_21332, mev:Metev_0772, gvg:HMPREF0421_21333, gvg:HMPREF0421_20758, haxi:HAALTHF_04080n, gvg:HMPREF0421_20757, gvg:HMPREF0421_20269, psyt:DSAG12_03462, ske:Sked_19860, gvg:HMPREF0421_20809, gvg:HMPREF0421_20748, hadh:FRZ61_49710, gvg:HMPREF0421_20624, gvg:HMPREF0421_20398, cst:CLOST_0588, prag:EKN56_03970, gvg:HMPREF0421_20753, bla:BLA_0674, gvg:HMPREF0421_20749, pas:Pars_2202, gvg:HMPREF0421_20759, gvg:HMPREF0421_20750, gvg:HMPREF0421_21084, gvg:HMPREF0421_20752, gvg:HMPREF0421_20547, gvg:HMPREF0421_20089, bih:BIP78_1623